A KEGG organism pathway
Organism: Paenibacillus sp. IHBB 10380 (Prokaryotes > Bacteria > Bacilli > Paenibacillus)
The steps and any description are KEGG's general ones. This genome's genes are matched to them by orthology.

## Genes
UB51_23585: glycosyl transferase family 2 [K01190; EC 3.2.1.23]
UB51_21510: glycoside hydrolase [K12373; EC 3.2.1.52]
UB51_03370: alpha-mannosidase [K01191; EC 3.2.1.24]
UB51_25010: alpha-mannosidase [K01191; EC 3.2.1.24]
UB51_25380: beta-mannosidase [K01192; EC 3.2.1.25]
UB51_19830: alpha-L-fucosidase [K01206; EC 3.2.1.51]
UB51_10910: glucosylceramidase [K01201; EC 3.2.1.45]

This pathway is Other glycan degradation - Paenibacillus sp. IHBB 10380.
KEGG pathway pih00511
Class: Metabolism > Glycan biosynthesis and metabolism
